Aminobenzoate degradation in Escherichia coli O104 H4 str C227 11
Subsystem of AGORA2 Escherichia coli O104 H4 str C227 11, a genome-scale metabolic model of Escherichia coli O104 H4 str C227 11, version 2.01. It holds 4 reactions and 6 genes.

1. 4 hydroxybenzoate carboxy lyase phenol forming (4HBZCL)
   4-hydroxybenzoate + proton <=> Carbon dioxide + Phenol  (cytosol)
   Genes: C22711_RS08925

2. 4-Nitrophenyl phosphate phosphohydrolase (4NTPPH2), EC 3.1.3.1, 3.1.3.2, 3.1.3.41
   4-nitrophenyl phosphate(2-) + Water => proton + hydrogenphosphate + 4-Hydroxynitrobenzene, p-Nitrophenol  (cytosol)
   Genes: WP_001391982.1 or C22711_RS25040 or C22711_RS25045

3. ATP:anthranilate N-adenylyltransferase (AAT)
   anthranilate + ATP <=> N-Adenylylanthranilate + Diphosphate  (cytosol)
   Genes: C22711_RS06620

4. Acylamide aminohydrolase (BZAMAH), EC 3.5.1.4
   Benzamide + Water => benzoate + Ammonium  (cytosol)
   Genes: C22711_RS26110